Reactions with no subsystem in an organism or community that the file does not name (part 1 of 2)
Subsystem of M_mar (marichards/methanococcus), a genome-scale metabolic model of an organism or community that the file does not name. It holds 207 reactions and 83 genes.

reaction | equation | compartment | EC | gene rule | PMID
aminopeptidase | H + H2O + met-L-ala-L <=> L-Methionine + L-Alanine | cytosol | - | fig|267377.1.peg.1204 or fig|267377.1.peg.1444 | -
aminopeptidase | H2O + ala-L-Thr-L <=> L-Alanine + L-Threonine | cytosol | - | fig|267377.1.peg.1204 or fig|267377.1.peg.1444 | -
aminopeptidase | H2O + ala-L-glu-L <=> L-Alanine + L-Glutamate | cytosol | - | fig|267377.1.peg.1204 or fig|267377.1.peg.1444 | -
aminopeptidase | H2O + L-alanylglycine <=> L-Alanine + Glycine | cytosol | 3.4.13.18 | fig|267377.1.peg.1204 or fig|267377.1.peg.1444 | -
aminopeptidase | H2O + gly-asp-L <=> L-Aspartate + Glycine | cytosol | 3.4.13.18 | fig|267377.1.peg.1204 or fig|267377.1.peg.1444 | -
Gly-Cys aminopeptidase | H2O + Gly-Cys <=> Glycine + L-Cysteine | cytosol | 3.4.11.2 | fig|267377.1.peg.1204 or fig|267377.1.peg.1444 | -
aminopeptidase | H2O + gly-asn-L <=> Glycine + L-Asparagine | cytosol | - | fig|267377.1.peg.1204 or fig|267377.1.peg.1444 | -
Gly-Leu aminopeptidase | H2O + Gly-Leu <=> Glycine + L-Leucine | cytosol | 3.4.11.2 | fig|267377.1.peg.1204 or fig|267377.1.peg.1444 | -
aminopeptidase | H2O + Gly-Gln <=> Glycine + L-Glutamine | cytosol | 3.4.13.18 | fig|267377.1.peg.1204 or fig|267377.1.peg.1444 | -
Gly-Phe aminopeptidase | H2O + Gly-Phe <=> Glycine + L-Phenylalanine | cytosol | 3.4.11.2 | fig|267377.1.peg.1204 or fig|267377.1.peg.1444 | -
aminopeptidase | H2O + gly-glu-L <=> Glycine + L-Glutamate | cytosol | - | fig|267377.1.peg.1204 or fig|267377.1.peg.1444 | -
Gly-Try aminopeptidase | H2O + Gly-Tyr <=> Glycine + L-Tyrosine | cytosol | 3.4.11.2 | fig|267377.1.peg.1204 or fig|267377.1.peg.1444 | -
aminopeptidase | H2O + Gly-Met <=> L-Methionine + Glycine | cytosol | 3.4.13.18 | fig|267377.1.peg.1204 or fig|267377.1.peg.1444 | -
acetyl-phosphate ammonia:thioredoxin disulfide | 2 H + Reduced thioredoxin + Phosphate + Glycine => Oxidized thioredoxin + H2O + NH3 + Acetylphosphate | cytosol | 1.21.4.2 | unknown gene | -
Hydrogenobyrinate  <=> Hydrogenobyrinate a,c diamide | H2O + 2 ATP + 2 L-Glutamine + Hydrogenobyrinate <=> 2 ADP + PPi + 2 L-Glutamate + Hydrogenobyrinate_diamide | cytosol | - | fig|267377.1.peg.1478 or fig|267377.1.peg.1477 or fig|267377.1.peg.28 | -
4-Hydroxy-L-glutamate:2-oxoglutarate aminotransferase | 2-Oxoglutarate + 4-Hydroxy-L-glutamate <=> L-Glutamate + 4-Hydroxy-2-oxoglutarate | cytosol | 2.6.1.23 | fig|267377.1.peg.1396 or fig|267377.1.peg.1216 or fig|267377.1.peg.1072 | -
aminopeptidase | H2O + Ala-Gln <=> L-Alanine + L-Glutamine | cytosol | 3.4.13.18 | fig|267377.1.peg.1204 or fig|267377.1.peg.1444 | -
aminopeptidase | H2O + ala-L-asp-L <=> L-Alanine + L-Aspartate | cytosol | 3.4.13.18 | fig|267377.1.peg.1204 or fig|267377.1.peg.1444 | -
aminopeptidase | H2O + Ala-His <=> L-Alanine + L-Histidine | cytosol | 3.4.13.18 | fig|267377.1.peg.1204 or fig|267377.1.peg.1444 | -
NCAIR synthetase and NCAIR mutase | ATP + AIR + H2CO3 => H + Phosphate + 5'-Phosphoribosyl-4-carboxy-5-aminoimidazole + ADP | cytosol | - | unknown gene and fig|267377.1.peg.282 | -
isohexadecanoyl-phosphatidate cytidylyltransferase | 1_2-diisohexadecanoyl-sn-glycerol_3-phosphate + CTP <=> CDP-1_2-diisohexadecanoylglycerol + PPi | cytosol | 2.7.7.41 | fig|267377.1.peg.1698 | -
isohexadecanoyl-CDPdiacylglycerol-serine O-phosphatidyltransferase | L-Serine + CDP-1_2-diisohexadecanoylglycerol => H + CMP + Diisohexadecanoylphosphatidylserine | cytosol | 2.7.8.8 | fig|267377.1.peg.1171 | -
NAD kinase (dTTP) | NAD + TTP <=> NADP + dTDP | cytosol | 2.7.1.23 | fig|267377.1.peg.1489 | -
myristoyl-lipoteichoic acid synthesis (n=24), linked, N-acetylglucosamine substituted | Myristoyllipoteichoic_acid_n=24__linked__unsubstituted + 24 UDP-N-acetylglucosamine <=> 24 UDP + Myristoyllipoteichoic_acid_n=24__linked__N-acetyl-D-glucosamine | cytosol | 2.7.8.- | fig|267377.1.peg.1423 | -
FACOAL150(ISO) | H + CoA + ATP + fa3 => PPi + AMP + Iso C150 CoA C36H60N7O17P3S1 | cytosol | 6.2.1.3 | fig|267377.1.peg.566 | -
Undecaprenyl-diphospho-N-acetylmuramoyl-(N-acetylglucosamine)- | ATP + NH3 + Undecaprenyl-diphospho-N-acetylmuramoyl-N-acetylglucosamine-L-ala-D-glu-meso-2-6-diaminopimeloyl-D-ala-D-ala => H + Phosphate + ADP + Undecaprenyl-diphospho-N-acetylmuramoyl-N-acetylglucosamine-L-alanyl-D-glutaminyl-meso-2_6-diaminopimeloyl-D-alanyl-D-alanine | cytosol | 6.3.1.2 | fig|267377.1.peg.1206 | -
Protein biosynthesis | => Protein_biosynthesis | cytosol | - | unknown genes and fig|267377.1.peg.1060 and unknown gene and fig|267377.1.peg.326 and unknown gene and fig|267377.1.peg.946 and unknown genes and fig|267377.1.peg.575 and unknown gene and fig|267377.1.peg.397 and unknown gene and fig|267377.1.peg.1592 and unknown genes and fig|267377.1.peg.1255 and unknown genes and fig|267377.1.peg.1011 and unknown genes and fig|267377.1.peg.1026 and fig|267377.1.peg.1474 and fig|267377.1.peg.697 and unknown genes and fig|267377.1.peg.1510 and unknown genes and fig|267377.1.peg.263 and unknown gene and fig|267377.1.peg.1614 and unknown gene and fig|267377.1.peg.584 and fig|267377.1.peg.1496 and unknown gene and fig|267377.1.peg.414 and unknown genes and fig|267377.1.peg.1616 and unknown genes | -
anteisoheptadecanoyl-lipoteichoic acid synthesis (n=24), linked, N-acetylglucosamine substituted | 24 UDP-N-acetylglucosamine + Anteisoheptadecanoyllipoteichoic_acid_n=24__linked__unsubstituted <=> 24 UDP + Anteisoheptadecanoyllipoteichoic_acid_n=24__linked__N-acetyl-D-glucosamine | cytosol | 2.7.8.- | fig|267377.1.peg.1423 | -
2-Acetolactate carboxy-lyase | H + ALCTT => CO2 + ACTN | cytosol | 4.1.1.5 | fig|267377.1.peg.613 | -
DNA replication | => DNA_replication | cytosol | - | (fig|267377.1.peg.402 or fig|267377.1.peg.1397) and unknown genes and fig|267377.1.peg.1516 and unknown genes and fig|267377.1.peg.594 and unknown gene and fig|267377.1.peg.956 and unknown genes and fig|267377.1.peg.1286 and fig|267377.1.peg.970 | -
succinate dehyrdogenase | Ubiquinone-8 + FADH2 => FAD + Ubiquinol-8 | cytosol | - | fig|267377.1.peg.1277 and fig|267377.1.peg.1067 | -
CDP-diacylglycerol synthetase (n-C14:1) | CTP + 1_2-ditetradec-7-enoyl-sn-glycerol_3-phosphate <=> PPi + CDP-1_2-ditetradec-7-enoylglycerol | cytosol | 2.7.7.41 | fig|267377.1.peg.1698 | -
Phosphatidylserine syntase (n-C14:1) | L-Serine + CDP-1_2-ditetradec-7-enoylglycerol => H + CMP + phosphatidylserine_ditetradec-7-enoyl | cytosol | 2.7.8.8 | fig|267377.1.peg.1171 | -
2-Acetolactate methylmutase | ALCTT <=> 2-Oxo-3-hydroxyisovalerate | cytosol | 5.4.99.3 | fig|267377.1.peg.654 | -
CDP-diacylglycerol synthetase (n-C16:0) | CTP + 1_2-dihexadecanoyl-sn-glycerol_3-phosphate <=> PPi + CDP-1_2-dihexadecanoylglycerol | cytosol | 2.7.7.41 | fig|267377.1.peg.1698 | -
Phosphatidylserine syntase (n-C16:0) | L-Serine + CDP-1_2-dihexadecanoylglycerol => H + CMP + phosphatidylserine_dihexadecanoyl | cytosol | 2.7.8.8 | fig|267377.1.peg.1171 | -
CDP-diacylglycerol synthetase (n-C18:1) | CTP + 1_2-dioctadec-11-enoyl-sn-glycerol_3-phosphate <=> PPi + CDP-1_2-dioctadec-11-enoylglycerol | cytosol | 2.7.7.41 | fig|267377.1.peg.1698 | -
Phosphatidylserine syntase (n-C18:1) | L-Serine + CDP-1_2-dioctadec-11-enoylglycerol => H + CMP + phosphatidylserine_dioctadec-11-enoyl | cytosol | 2.7.8.8 | fig|267377.1.peg.1171 | -
isohexadecanoyl-lipoteichoic acid synthesis (n=24), linked, N-acetylglucosamine substituted | 24 UDP-N-acetylglucosamine + Isohexadecanoyllipoteichoic_acid_n=24__linked__unsubstituted <=> 24 UDP + Isohexadecanoyllipoteichoic_acid_n=24__linked__N-acetyl-D-glucosamine | cytosol | 2.7.8.- | fig|267377.1.peg.1423 | -
stearoyl-lipoteichoic acid synthesis (n=24), linked, N-acetylglucosamine substituted | 24 UDP-N-acetylglucosamine + Stearoyllipoteichoic_acid_n=24__linked__unsubstituted <=> 24 UDP + Stearoyllipoteichoic_acid_n=24__linked__N-acetyl-D-glucosamine | cytosol | 2.7.8.- | fig|267377.1.peg.1423 | -
FACOAL160(ISO) | H + CoA + ATP + fa6 => PPi + AMP + Iso C160 CoA C37H62N7O17P3S1 | cytosol | 6.2.1.3 | fig|267377.1.peg.566 | -
Dihydrolipoamide:NAD+ oxidoreductase | NAD + Dihydrolipoamide <=> H + NADH + Lipoamide | cytosol | 1.8.1.4 | fig|267377.1.peg.1332 | -
hydrogen peroxide reductase (thioredoxin) | Reduced thioredoxin + H2O2 => Oxidized thioredoxin + 2 H2O | cytosol | 1.11.1.- | fig|267377.1.peg.1635 or fig|267377.1.peg.958 | -
isotetradecanoyl-phosphatidate cytidylyltransferase | CTP + 1_2-diisotetradecanoyl-sn-glycerol_3-phosphate <=> PPi + CDP-1_2-diisotetradecanoylglycerol | cytosol | 2.7.7.41 | fig|267377.1.peg.1698 | -
isotetradecanoyl-CDPdiacylglycerol-serine O-phosphatidyltransferase | L-Serine + CDP-1_2-diisotetradecanoylglycerol => H + CMP + Diisotetradecanoylphosphatidylserine | cytosol | 2.7.8.8 | fig|267377.1.peg.1171 | -
RNA transcription | => RNA_transcription | cytosol | - | unknown genes and fig|267377.1.peg.1526 and unknown genes and fig|267377.1.peg.323 | -
FACOAL170(ISO) | H + CoA + ATP + fa11 => PPi + AMP + Iso C170 CoA C38H64N7O17P3S1 | cytosol | 6.2.1.3 | fig|267377.1.peg.566 | -
isoheptadecanoyl-1-acylglycerol-3-phosphate O-acyltransferase | Iso C170 CoA C38H64N7O17P3S1 + 1-isoheptadecanoyl-sn-glycerol_3-phosphate => CoA + 1_2-diisoheptadecanoyl-sn-glycerol_3-phosphate | cytosol | 2.3.1.51 | unknown gene | -
isoheptadecanoyl-phosphatidate cytidylyltransferase | CTP + 1_2-diisoheptadecanoyl-sn-glycerol_3-phosphate <=> PPi + CDP-1_2-diisoheptadecanoylglycerol | cytosol | 2.7.7.41 | fig|267377.1.peg.1698 | -
isoheptadecanoyl-CDPdiacylglycerol-serine O-phosphatidyltransferase | L-Serine + CDP-1_2-diisoheptadecanoylglycerol => H + CMP + Diisoheptadecanoylphosphatidylserine | cytosol | 2.7.8.8 | fig|267377.1.peg.1171 | -
isoheptadecanoyl-phosphatidylserine decarboxylase | 2 H + Diisoheptadecanoylphosphatidylserine => CO2 + Diisoheptadecanoylphosphatidylethanolamine | cytosol | 4.1.1.65 | unknown gene | -
isoheptadecanoyl-CDPdiacylglycerol:sn-glycerol-3-phosphate 3-phosphatidyltransferase | CDP-1_2-diisoheptadecanoylglycerol + Glycerol-3-phosphate => CMP + Diisoheptadecanoylphosphatidylglycerophosphate | cytosol | 2.7.8.5 | unknown gene | -
isoheptadecanoyl-Phosphatidylglycerophosphate phosphohydrolase | H2O + Diisoheptadecanoylphosphatidylglycerophosphate => H + Phosphate + Diisoheptadecanoylphosphatidylglycerol | cytosol | 3.1.3.27 | fig|267377.1.peg.1631 | -
isoheptadecanoyl-cardiolipin synthase | 2 Diisoheptadecanoylphosphatidylglycerol => Glycerol + Isoheptadecanoylcardiolipin_B._subtilis | cytosol | - | unknown gene | -
isoheptadecanoyl-glycerol-3-phosphate O-acyltransferase | Iso C170 CoA C38H64N7O17P3S1 + Glycerol-3-phosphate => CoA + 1-isoheptadecanoyl-sn-glycerol_3-phosphate | cytosol | 2.3.1.15 | unknown gene | -
CDP-diacylglycerol synthetase (n-C14:0) | CTP + 1_2-ditetradecanoyl-sn-glycerol_3-phosphate <=> PPi + CDP-1_2-ditetradecanoylglycerol | cytosol | 2.7.7.41 | fig|267377.1.peg.1698 | -
Phosphatidylserine syntase (n-C14:0) | L-Serine + CDP-1_2-ditetradecanoylglycerol => H + CMP + phosphatidylserine_ditetradecanoyl | cytosol | 2.7.8.8 | fig|267377.1.peg.1171 | -
FACOAL140(ISO) | H + CoA + ATP + fa1 => PPi + AMP + Iso C140 CoA C35H58N7O17P3S1 | cytosol | 6.2.1.3 | fig|267377.1.peg.566 | -
FACOAL150(anteiso) | H + CoA + ATP + fa4 => PPi + AMP + Anteiso C150 CoA C36H60N7O17P3S1 | cytosol | 6.2.1.3 | fig|267377.1.peg.566 | -
isopentadecanoyl-phosphatidate cytidylyltransferase | CTP + 1_2-diisopentadecanoyl-sn-glycerol_3-phosphate <=> PPi + CDP-1_2-diisopentadecanoylglycerol | cytosol | 2.7.7.41 | fig|267377.1.peg.1698 | -
isopentadecanoyl-CDPdiacylglycerol-serine O-phosphatidyltransferase | L-Serine + CDP-1_2-diisopentadecanoylglycerol => H + CMP + Diisopentadecanoylphosphatidylserine | cytosol | 2.7.8.8 | fig|267377.1.peg.1171 | -
palmitoyl-lipoteichoic acid synthesis (n=24), linked, N-acetylglucosamine substituted | 24 UDP-N-acetylglucosamine + Palmitoyllipoteichoic_acid_n=24__linked__unsubstituted <=> 24 UDP + Palmitoyllipoteichoic_acid_n=24__linked__N-acetyl-D-glucosamine | cytosol | 2.7.8.- | fig|267377.1.peg.1423 | -
isotetradecanoyl-lipoteichoic acid synthesis (n=24), linked, N-acetylglucosamine substituted | 24 UDP-N-acetylglucosamine + Isotetradecanoyllipoteichoic_acid_n=24__linked__unsubstituted <=> 24 UDP + Isotetradecanoyllipoteichoic_acid_n=24__linked__N-acetyl-D-glucosamine | cytosol | 2.7.8.- | fig|267377.1.peg.1423 | -
FACOAL170(anteiso) | H + CoA + ATP + fa12 => PPi + AMP + Anteiso C170 CoA C38H64N7O17P3S1 | cytosol | 6.2.1.3 | fig|267377.1.peg.566 | -
anteisoheptadecanoyl-1-acylglycerol-3-phosphate O-acyltransferase | Anteiso C170 CoA C38H64N7O17P3S1 + 1-anteisoheptadecanoyl-sn-glycerol_3-phosphate => CoA + 1_2-dianteisoheptadecanoyl-sn-glycerol_3-phosphate | cytosol | 2.3.1.51 | unknown gene | -
anteisoheptadecanoyl-phosphatidate cytidylyltransferase | CTP + 1_2-dianteisoheptadecanoyl-sn-glycerol_3-phosphate <=> PPi + CDP-1_2-dianteisoheptadecanoylglycerol | cytosol | 2.7.7.41 | fig|267377.1.peg.1698 | -
anteisoheptadecanoyl-CDPdiacylglycerol-serine O-phosphatidyltransferase | L-Serine + CDP-1_2-dianteisoheptadecanoylglycerol => H + CMP + Dianteisoheptadecanoylphosphatidylserine | cytosol | 2.7.8.8 | fig|267377.1.peg.1171 | -
anteisoheptadecanoyl-phosphatidylserine decarboxylase | 2 H + Dianteisoheptadecanoylphosphatidylserine => CO2 + Dianteisoheptadecanoylphosphatidylethanolamine | cytosol | 4.1.1.65 | unknown gene | -
anteisoheptadecanoyl-CDPdiacylglycerol:sn-glycerol-3-phosphate 3-phosphatidyltransferase | CDP-1_2-dianteisoheptadecanoylglycerol + Glycerol-3-phosphate => CMP + Dianteisoheptadecanoylphosphatidylglycerophosphate | cytosol | 2.7.8.5 | unknown gene | -
anteisoheptadecanoyl-Phosphatidylglycerophosphate phosphohydrolase | H2O + Dianteisoheptadecanoylphosphatidylglycerophosphate => H + Phosphate + Dianteisoheptadecanoylphosphatidylglycerol | cytosol | 3.1.3.27 | fig|267377.1.peg.1631 | -
anteisoheptadecanoyl-cardiolipin synthase | 2 Dianteisoheptadecanoylphosphatidylglycerol => Glycerol + Anteisoheptadecanoylcardiolipin_B._subtilis | cytosol | - | unknown gene | -
anteisoheptadecanoyl-glycerol-3-phosphate O-acyltransferase | Anteiso C170 CoA C38H64N7O17P3S1 + Glycerol-3-phosphate => CoA + 1-anteisoheptadecanoyl-sn-glycerol_3-phosphate | cytosol | 2.3.1.15 | unknown gene | -
isoheptadecanoyl-lipoteichoic acid synthesis (n=24), linked, N-acetylglucosamine substituted | 24 UDP-N-acetylglucosamine + Isoheptadecanoyllipoteichoic_acid_n=24__linked__unsubstituted <=> 24 UDP + Isoheptadecanoyllipoteichoic_acid_n=24__linked__N-acetyl-D-glucosamine | cytosol | 2.7.8.- | fig|267377.1.peg.1423 | -
Undecaprenyl-diphospho-N-acetylmuramoyl-(N-acetylglucosamine)- | ATP + NH3 + Undecaprenyl-diphospho-N-acetylmuramoyl-N-acetylglucosamine-L-alanyl-D-glutamyl-L-lysyl-D-alanyl-D-alanine => H + Phosphate + ADP + Undecaprenyl-diphospho-N-acetylmuramoyl-N-acetylglucosamine-L-alanyl-D-glutaminyl-L-lysyl-D-alanyl-D-alanine | cytosol | 6.3.1.2 | fig|267377.1.peg.1206 | -
cpd00155 phosphorylase | H + Phosphate + Glycogen <=> Glucose-1-phosphate + glycogenn-1 | cytosol | - | fig|267377.1.peg.1220 | -
aminopeptidase | H2O + gly-pro-L => H + Glycine + L-Proline | cytosol | - | fig|267377.1.peg.1204 or fig|267377.1.peg.1444 | -
aminopeptidase | H2O + Ala-Leu => L-Alanine + L-Leucine | cytosol | 3.4.13.18 | fig|267377.1.peg.1204 or fig|267377.1.peg.1444 | -
CDP-diacylglycerol synthetase (n-C12:0) | CTP + 1_2-didodecanoyl-sn-glycerol_3-phosphate <=> PPi + CDP-1_2-didodecanoylglycerol | cytosol | 2.7.7.41 | fig|267377.1.peg.1698 | -
Phosphatidylserine syntase (n-C12:0) | L-Serine + CDP-1_2-didodecanoylglycerol => H + CMP + phosphatidylserine_didodecanoyl | cytosol | 2.7.8.8 | fig|267377.1.peg.1171 | -
fatty-acid--CoA ligase (octadecenoate) | H + CoA + ATP + octadecenoate => PPi + AMP + Octadecenoyl-CoA | cytosol | - | fig|267377.1.peg.566 | -
Fatty acid oxidation (double bond on odd num. carbon), peroxisomal | 8 CoA + 8 H2O + 8 NAD + 7 O2 + Octadecenoyl-CoA => 8 H + 9 Acetyl-CoA + 8 NADH + 7 H2O2 | cytosol | - | unknown gene | -
b-ketoacyl synthetase (n-C14:0) | 17 H + Acetyl-CoA + 12 NADPH + 6 Malonyl-CoA => 6 CO2 + 7 CoA + 5 H2O + 12 NADP + Myristic_acid | cytosol | - | unknown gene | -
fatty acid synthase (n-C16:0) | 3 H + 2 NADPH + Myristic_acid + Malonyl-CoA => CO2 + CoA + H2O + 2 NADP + Palmitate | cytosol | - | unknown gene | -
fatty acid synthase (n-C18:0) | 3 H + 2 NADPH + Palmitate + Malonyl-CoA => CO2 + CoA + H2O + 2 NADP + Octadecanoate (n-C18:0) | cytosol | - | unknown gene | -
Lysophospholipase L2 (2-acylglycerophosphotidate, n-C18:0) | H + Octadecanoate (n-C18:0) + Glycerol-3-phosphate => H2O + 2-octadecanoyl-sn-glycerol_3-phosphate | cytosol | 3.1.1.5 | unknown gene | -
Phospholipase A1 (phosphatidate, n-C18:0) (periplasm) | H + Octadecanoate (n-C18:0) + 2-octadecanoyl-sn-glycerol_3-phosphate => H2O + 1_2-dioctadecanoyl-sn-glycerol_3-phosphate | cytosol | 3.1.1.32 | fig|267377.1.peg.276 | -
CDP-diacylglycerol synthetase (n-C18:0) | CTP + 1_2-dioctadecanoyl-sn-glycerol_3-phosphate <=> PPi + CDP-1_2-dioctadecanoylglycerol | cytosol | 2.7.7.41 | fig|267377.1.peg.1698 | -
Phosphatidylserine syntase (n-C18:0) | L-Serine + CDP-1_2-dioctadecanoylglycerol => H + CMP + phosphatidylserine_dioctadecanoyl | cytosol | 2.7.8.8 | fig|267377.1.peg.1171 | -
Phosphatidylserine decarboxylase (n-C18:0) | 2 H + phosphatidylserine_dioctadecanoyl => CO2 + phosphatidylethanolamine_dioctadecanoyl | cytosol | 4.1.1.65 | unknown gene | -
Phosphatidylglycerol synthase (n-C18:0) | CDP-1_2-dioctadecanoylglycerol + Glycerol-3-phosphate => CMP + Phosphatidylglycerophosphate_dioctadecanoyl | cytosol | 2.7.8.5 | unknown gene | -
phosphatidylglycerol phosphate phosphatase (n-C18:0) | H2O + Phosphatidylglycerophosphate_dioctadecanoyl => H + Phosphate + Phosphatidylglycerol_dioctadecanoyl | cytosol | 3.1.3.27 | fig|267377.1.peg.1631 | -
stearoyl-cardiolipin synthase | 2 Phosphatidylglycerol_dioctadecanoyl => Glycerol + Stearoylcardiolipin_B._subtilis | cytosol | - | unknown gene | -
fatty acid synthase (n-C14:0) | CO2 + CoA + H2O + 2 NADP + Myristic_acid => 3 H + 2 NADPH + ddca + Malonyl-CoA | cytosol | - | unknown gene | -
acyl-[acyl-carrier-protein] synthetase  (n-C12:0) | H + ATP + ACP + ddca => PPi + AMP + Dodecanoyl-ACP | cytosol | 6.2.1.20 | unknown gene | -
3-hydroxy-myristoyl-ACP synthesis | 2 H + NADPH + Malonyl-acyl-carrierprotein- + Dodecanoyl-ACP => CO2 + NADP + ACP + HMA | cytosol | - | unknown gene | -
C180SN | 7 CO2 + 8 H2O + 16 NADP + 7 ACP + Octadecanoyl-ACP => 23 H + 16 NADPH + 7 Malonyl-acyl-carrierprotein- + Acetoacetyl-ACP | cytosol | - | unknown gene | -
5-methyl-hexanoyl-ACP:malonyl-[acyl-carrier-protein] C-acyltransferase (decarboxylating) | H + 5-methyl-hexanoyl-ACP + Malonyl-acyl-carrierprotein- => CO2 + ACP + 7-methyl-3-oxo-octanoyl-ACP | cytosol | 2.3.1.0 | fig|267377.1.peg.1211 | -
7-methyl-3-oxo-octanoyl-ACP:NADP+ oxidoreductase | H + NADPH + 7-methyl-3-oxo-octanoyl-ACP => NADP + 7-methyl-3-hydroxy-octanoyl-ACP | cytosol | 1.1.1.0 | unknown gene | -
7-methyl-3-hydroxy-octanoyl-ACP hydro-lyase | 7-methyl-3-hydroxy-octanoyl-ACP => H2O + 7-methyl-trans-oct-2-enoyl-ACP | cytosol | 4.2.1.0 | unknown gene | -